One subsystem of AAA044N04 (joshamilton/Hamilton_acI_2017), a genome-scale metabolic model of an organism or community that the file does not name: 5 reactions and 9 genes.
The model file names no subsystems; reactions are grouped by the subsystem or pathway that their identifiers have in BiGG, VMH, KEGG or MetaCyc, so a group may be only a fragment of its pathway.

1. L-Histidinol-phosphate phosphohydrolase, EC 3.1.3.15
   L-histidinol-phosphate → L-Histidinol  (cytosol)
   Genes: AAA044N04_CDS_1329

2. Imidazole acetaldehyde:NAD+ oxidoreductase, EC 1.2.1.3
   Imidazole acetaldehyde → 4-Imidazoleacetate  (cytosol)
   Genes: AAA044N04_CDS_2148 or AAA044N04_CDS_2571 or AAA044N04_CDS_1459 or AAA044N04_CDS_2149 or AAA044N04_CDS_1414 or AAA044N04_CDS_1372

3. 1-(5-Phospho-D-ribosyl)-ATP:pyrophosphate phosphoribosyl-transferase, EC 2.4.2.17
   ATP + PRPP → Phosphoribosyl-ATP  (cytosol)
   Genes: AAA044N04_CDS_1777

4. Phosphoribosyl-ATP pyrophosphohydrolase, EC 3.6.1.31
   Phosphoribosyl-ATP → Phosphoribosyl-AMP  (cytosol)
   Genes: AAA044N04_CDS_1776 and unknown gene

5. 1-(5-phospho-D-ribosyl)-AMP 1,6-hydrolase, EC 3.5.4.19
   Phosphoribosyl-AMP ⇌ phosphoribosylformiminoaicar-phosphate  (cytosol)
   Genes: AAA044N04_CDS_1776 and unknown gene

Subsystem: Histidine metabolism